One subsystem of The Consensus Genome-Scale Metabolic Model of Yeast (hongzhonglu/digital_cell_course), a genome-scale metabolic model of Saccharomyces cerevisiae S288C: 108 reactions and 27 genes.

reaction | equation | compartment | EC | gene rule | PMID
3-hexaprenyl-4,5-dihydroxybenzoate transport | 3-hexaprenyl-4,5-dihydroxybenzoic acid [cytoplasm] ⇌ 3-hexaprenyl-4,5-dihydroxybenzoic acid [mitochondrion] | several | - | - | 11583838
ADP/ATP transporter | ADP [cytoplasm] + ATP [mitochondrion] ⇌ ADP [mitochondrion] + ATP [cytoplasm] | several | - | PET9 or AAC3 or AAC1 | 22672422, 7003152, 14998997
coenzyme A transport | CoA [cytoplasm] → CoA [mitochondrion] | several | - | LEU5 | 11158296
D-lactate transport | (R)-lactate [cytoplasm] + H+ [cytoplasm] → (R)-lactate [mitochondrion] + H+ [mitochondrion] | several | - | - | 14871487
D-lactate/pyruvate antiport | (R)-lactate [cytoplasm] + pyruvate [mitochondrion] ⇌ (R)-lactate [mitochondrion] + pyruvate [cytoplasm] | several | - | - | 14871487
pyruvate transport | H+ [cytoplasm] + pyruvate [cytoplasm] → H+ [mitochondrion] + pyruvate [mitochondrion] | several | - | (MPC1 and MPC3) or (MPC1 and MPC2) | 22628558
fadH2 transport | FADH2 [mitochondrion] → FADH2 [cytoplasm] | several | - | FLX1 | 8631763
GTP/GDP translocase | GDP [mitochondrion] + GTP [cytoplasm] + H+ [cytoplasm] → GDP [cytoplasm] + GTP [mitochondrion] + H+ [mitochondrion] | several | - | GGC1 | 14998997
iron (II) transport | iron(2+) [cytoplasm] → iron(2+) [mitochondrion] | several | - | MRS3 or MRS4 | 9660806
isopentenyl diphosphate transport | isopentenyl diphosphate [cytoplasm] ⇌ isopentenyl diphosphate [mitochondrion] | several | - | - | 11583838
L-glutamate transport | L-glutamate [cytoplasm] → L-glutamate [mitochondrion] | several | - | AGC1 | 14622413
ornithine transport | H+ [cytoplasm] + ornithine [mitochondrion] → H+ [mitochondrion] + ornithine [cytoplasm] | several | - | ORT1 | 10428783
oxaloacetate transport | H+ [cytoplasm] + oxaloacetate [cytoplasm] → H+ [mitochondrion] + oxaloacetate [mitochondrion] | several | - | OAC1 | -
pentaprenyl diphosphate transport | pentaprenyl diphosphate [cytoplasm] ⇌ pentaprenyl diphosphate [mitochondrion] | several | - | - | 11583838
phosphate transport | H+ [cytoplasm] + phosphate [cytoplasm] → H+ [mitochondrion] + phosphate [mitochondrion] | several | - | PIC2 or MIR1 | -
S-adenosyl-L-methionine transport | S-adenosyl-L-methionine [cytoplasm] ⇌ S-adenosyl-L-methionine [mitochondrion] | several | - | PET8 | 14609944
succinate-fumarate transport | fumarate [mitochondrion] + succinate [cytoplasm] → fumarate [cytoplasm] + succinate [mitochondrion] | several | - | SFC1 | 9395087
2-dehydro-3-deoxy-D-arabino-heptonate7-phohsphate transport | 7-phospho-2-dehydro-3-deoxy-D-arabino-heptonic acid [cytoplasm] ⇌ 7-phospho-2-dehydro-3-deoxy-D-arabino-heptonic acid [mitochondrion] | several | - | - | -
2-dehydropantoate transport | 2-dehydropantoate [cytoplasm] ⇌ 2-dehydropantoate [mitochondrion] | several | - | - | -
2-isopropylmalate transport | 2-isopropylmalate [cytoplasm] ⇌ 2-isopropylmalate [mitochondrion] | several | - | OAC1 | -
2-methyl-1-butanol transport | 2-methylbutanol [cytoplasm] ⇌ 2-methylbutanol [mitochondrion] | several | - | - | -
2-methylbutanal transport | 2-methylbutanal [cytoplasm] ⇌ 2-methylbutanal [mitochondrion] | several | - | - | -
2-methylpropanal transport | isobutyraldehyde [cytoplasm] ⇌ isobutyraldehyde [mitochondrion] | several | - | - | -
2-oxobutanoate transporter | 2-oxobutanoate [cytoplasm] ⇌ 2-oxobutanoate [mitochondrion] | several | - | AQR1 or JEN1 | -
2-phenylethanol transport | 2-phenylethanol [mitochondrion] ⇌ 2-phenylethanol [cytoplasm] | several | - | - | -
3-carboxy-4-methyl-2-oxopentanoate transport | (2S)-2-isopropyl-3-oxosuccinate [cytoplasm] ⇌ (2S)-2-isopropyl-3-oxosuccinate [mitochondrion] | several | - | - | -
3-methyl-2-oxopentanoate transport | (S)-3-methyl-2-oxopentanoate [cytoplasm] ⇌ (S)-3-methyl-2-oxopentanoate [mitochondrion] | several | - | - | -
3-methylbutanal transport | 3-methylbutanal [cytoplasm] ⇌ 3-methylbutanal [mitochondrion] | several | - | - | -
3-octaprenyl-4-hydroxybenzoate transport | 3-hexaprenyl-4-hydroxybenzoic acid [cytoplasm] ⇌ 3-hexaprenyl-4-hydroxybenzoic acid [mitochondrion] | several | - | - | -
4-aminobenzoate transport | 4-aminobenzoate [cytoplasm] ⇌ 4-aminobenzoate [mitochondrion] | several | - | - | -
4-aminobutanal transport | 4-aminobutanal [cytoplasm] ⇌ 4-aminobutanal [mitochondrion] | several | - | - | -
4-aminobutyrate transport | gamma-aminobutyrate [cytoplasm] ⇌ gamma-aminobutyrate [mitochondrion] | several | - | - | -
4-hydroxy-2-oxoglutarate transport | 4-hydroxy-2-oxoglutarate [cytoplasm] ⇌ 4-hydroxy-2-oxoglutarate [mitochondrion] | several | - | - | -
4-hydroxybenzoate transport | 4-hydroxybenzoate [cytoplasm] ⇌ 4-hydroxybenzoate [mitochondrion] | several | - | - | -
5-aminolevulinate transport | 5-aminolevulinate [cytoplasm] ⇌ 5-aminolevulinate [mitochondrion] | several | - | - | -
acetaldehyde transport | acetaldehyde [mitochondrion] ⇌ acetaldehyde [cytoplasm] | several | - | - | -
adenine transport | adenine [cytoplasm] ⇌ adenine [mitochondrion] | several | - | - | -
adenosine 3',5'-bisphosphate transport | adenosine 3',5'-bismonophosphate [cytoplasm] ⇌ adenosine 3',5'-bismonophosphate [mitochondrion] | several | - | MRX21 | -
asparagine transport | L-asparagine [cytoplasm] → L-asparagine [mitochondrion] | several | - | GNP1 | -
CO2 transport | CO2 [cytoplasm] ⇌ CO2 [mitochondrion] | several | - | - | -
D-erythrose 4-phosphate transport | D-erythrose 4-phosphate [cytoplasm] ⇌ D-erythrose 4-phosphate [mitochondrion] | several | - | - | -
dhnpt transport | 7,8-dihydroneopterin [cytoplasm] ⇌ 7,8-dihydroneopterin [mitochondrion] | several | - | - | -
dihydrofolate transport | dihydrofolic acid [cytoplasm] ⇌ dihydrofolic acid [mitochondrion] | several | - | - | -
dihydropteroate transport | 7,8-dihydropteroate [cytoplasm] ⇌ 7,8-dihydropteroate [mitochondrion] | several | - | - | -
dihydroxyacetone phosphate transport | dihydroxyacetone phosphate [mitochondrion] ⇌ dihydroxyacetone phosphate [cytoplasm] | several | - | - | 22672422
ethanol transport, mitochondrial | ethanol [cytoplasm] ⇌ ethanol [mitochondrion] | several | - | - | -
farnesyl diphosphate transport | farnesyl diphosphate [cytoplasm] ⇌ farnesyl diphosphate [mitochondrion] | several | - | - | -
formate transport | formate [mitochondrion] → formate [cytoplasm] | several | - | - | -
glycerol-3-phosphate shuttle | glycerol 3-phosphate [cytoplasm] ⇌ glycerol 3-phosphate [mitochondrion] | several | - | - | 22672422
glycine transport | L-glycine [cytoplasm] ⇌ L-glycine [mitochondrion] | several | - | YMC1 | -
glycoaldehyde transport | glycolaldehyde [cytoplasm] ⇌ glycolaldehyde [mitochondrion] | several | - | - | -
guanine transport | guanine [cytoplasm] ⇌ guanine [mitochondrion] | several | - | - | -
guanosine transport | guanosine [cytoplasm] → guanosine [mitochondrion] | several | - | - | -
hydroxymethylglutaryl-CoA transport | 3-hydroxy-3-methylglutaryl-CoA [cytoplasm] ⇌ 3-hydroxy-3-methylglutaryl-CoA [mitochondrion] | several | - | - | -
indole-3-acetaldehyde transport | indol-3-ylacetaldehyde [cytoplasm] ⇌ indol-3-ylacetaldehyde [mitochondrion] | several | - | - | -
indole-3-acetate transport | indole-3-acetate [cytoplasm] ⇌ indole-3-acetate [mitochondrion] | several | - | - | -
isoamyl alcohol transport | isoamylol [cytoplasm] ⇌ isoamylol [mitochondrion] | several | - | - | -
isobutyl alcohol transport | isobutanol [cytoplasm] ⇌ isobutanol [mitochondrion] | several | - | - | -
L-alanine transport | L-alanine [mitochondrion] → L-alanine [cytoplasm] | several | - | - | -
L-erythro-4-hydroxyglutamate transport | erythro-4-hydroxy-L-glutamic acid [cytoplasm] ⇌ erythro-4-hydroxy-L-glutamic acid [mitochondrion] | several | - | - | -
L-isoleucine transport | L-isoleucine [mitochondrion] → L-isoleucine [cytoplasm] | several | - | - | -
L-proline transport | L-proline [cytoplasm] ⇌ L-proline [mitochondrion] | several | - | - | -
methionine transport | L-methionine [mitochondrion] → L-methionine [cytoplasm] | several | - | GNP1 | -
NH3 transport | ammonium [cytoplasm] ⇌ ammonium [mitochondrion] | several | - | - | -
O2 transport | oxygen [cytoplasm] ⇌ oxygen [mitochondrion] | several | - | - | -
panthetheine 4'-phosphate transport | pantetheine 4'-phosphate [cytoplasm] ⇌ pantetheine 4'-phosphate [mitochondrion] | several | - | - | -
phenylacetaldehyde transport | phenylacetaldehyde [cytoplasm] ⇌ phenylacetaldehyde [mitochondrion] | several | - | - | -
phenylalanine transport | L-phenylalanine [cytoplasm] → L-phenylalanine [mitochondrion] | several | - | - | -
protoporphyrinogen IX transport | protoporphyrinogen [cytoplasm] ⇌ protoporphyrinogen [mitochondrion] | several | - | - | -
PRPP transport | PRPP [cytoplasm] ⇌ PRPP [mitochondrion] | several | - | - | -
pyrophosphate transport | diphosphate [cytoplasm] ⇌ diphosphate [mitochondrion] | several | - | - | -
quinolinate transport | quinolinate [cytoplasm] ⇌ quinolinate [mitochondrion] | several | - | - | -
riboflavin transport | riboflavin [cytoplasm] → riboflavin [mitochondrion] | several | - | - | -
S-adenosyl-L-homocysteine transport | S-adenosyl-L-homocysteine [cytoplasm] ⇌ S-adenosyl-L-homocysteine [mitochondrion] | several | - | - | -
serine transport | L-serine [cytoplasm] ⇌ L-serine [mitochondrion] | several | - | GNP1 | -
threonine transport | L-threonine [cytoplasm] → L-threonine [mitochondrion] | several | - | GNP1 | -
tryptophan transport | L-tryptophan [cytoplasm] → L-tryptophan [mitochondrion] | several | - | - | -
tryptophol transport | tryptophol [cytoplasm] ⇌ tryptophol [mitochondrion] | several | - | - | -
tyrosine transport | L-tyrosine [cytoplasm] → L-tyrosine [mitochondrion] | several | - | - | -
valine transport | L-valine [cytoplasm] ⇌ L-valine [mitochondrion] | several | - | - | -
water diffusion | H2O [cytoplasm] ⇌ H2O [mitochondrion] | several | - | - | -
proton leak | H+ [cytoplasm] → H+ [mitochondrion] | several | - | - | 22672422
heme a transport | heme a [mitochondrion] ⇌ heme a [cytoplasm] | several | - | - | -
N-acetyl-L-glutamate transport | N-acetyl-L-glutamate [cytoplasm] ⇌ N-acetyl-L-glutamate [mitochondrion] | several | - | - | -
nicotinate transport | H+ [cytoplasm] + nicotinate [cytoplasm] ⇌ H+ [mitochondrion] + nicotinate [mitochondrion] | several | - | - | -
propionyl-CoA transport | ATP [cytoplasm] + H2O [cytoplasm] + propionyl-CoA [cytoplasm] → ADP [mitochondrion] + H+ [mitochondrion] + phosphate [mitochondrion] + propionyl-CoA [mitochondrion] | several | - | - | -
oleate transport | oleate [cytoplasm] ⇌ oleate [mitochondrion] | several | - | - | -
L-glutamine transport | L-glutamine [cytoplasm] ⇌ L-glutamine [mitochondrion] | several | - | - | -
O-acetyl-L-serine transport | O-acetyl-L-serine [cytoplasm] ⇌ O-acetyl-L-serine [mitochondrion] | several | - | - | -
hydrogen sulfide transport | hydrogen sulfide [cytoplasm] ⇌ hydrogen sulfide [mitochondrion] | several | - | - | -
L-cysteinylglycine transport | H+ [cytoplasm] + L-cysteinylglycine [cytoplasm] ⇌ H+ [mitochondrion] + L-cysteinylglycine [mitochondrion] | several | - | - | -
thiosulfate transport | thiosulfate [cytoplasm] ⇌ thiosulfate [mitochondrion] | several | - | - | -
sulphite transport | sulphite [cytoplasm] ⇌ sulphite [mitochondrion] | several | - | - | -
ethyl hexanoate transport, mitochondrial | ethyl hexanoate [mitochondrion] ⇌ ethyl hexanoate [cytoplasm] | several | - | - | -
ethyl octanoate transport, mitochondrial | ethyl octanoate [mitochondrion] ⇌ ethyl octanoate [cytoplasm] | several | - | - | -
ethyl butanoate transport, mitochondrial | ethyl butanoate [mitochondrion] ⇌ ethyl butanoate [cytoplasm] | several | - | - | -
hexyl acetate transport, mitochondrial | hexyl acetate [mitochondrion] → hexyl acetate [cytoplasm] | several | - | - | -
ethyl decanoate transport, mitochondrial | ethyl decanoate [mitochondrion] → ethyl decanoate [cytoplasm] | several | - | - | -
ethyl acetate transport, mitochondrial | ethyl acetate [mitochondrion] → ethyl acetate [cytoplasm] | several | - | - | -
1-propyl alcohol transport, mitochondrial | propanol [mitochondrion] ⇌ propanol [cytoplasm] | several | - | - | -
methionol transport, mitochondrial | methionol [mitochondrion] ⇌ methionol [cytoplasm] | several | - | - | -
tyrosol transport, mitochondrial | tyrosol [mitochondrion] ⇌ tyrosol [cytoplasm] | several | - | - | -
ethyl propionate transport, mitochondrial | ethyl propionate [mitochondrion] ⇌ ethyl propionate [cytoplasm] | several | - | - | -
polyphosphate transport, c-m | H+ [cytoplasm] + polyphosphate [cytoplasm] ⇌ H+ [mitochondrion] + polyphosphate [mitochondrion] | several | - | - | -
2-oxoadipate and 2-oxoglutarate transport | 2-oxoadipic acid [mitochondrion] + 2-oxoglutarate [cytoplasm] ⇌ 2-oxoadipic acid [cytoplasm] + 2-oxoglutarate [mitochondrion] | several | - | ODC2 or ODC1 | 16844075, 11013234
AKG transporter, mitochonrial | 2-oxoglutarate [cytoplasm] + citrate [mitochondrion] ⇌ 2-oxoglutarate [mitochondrion] + citrate [cytoplasm] | several | - | YHM2 | 20371607
oxoglutarate/malate exchange | (S)-malate [cytoplasm] + 2-oxoglutarate [mitochondrion] → (S)-malate [mitochondrion] + 2-oxoglutarate [cytoplasm] | several | - | ODC2 or ODC1 | 16844075
citrate transport | citrate [cytoplasm] + phosphoenolpyruvate [mitochondrion] ⇌ citrate [mitochondrion] + phosphoenolpyruvate [cytoplasm] | several | - | CTP1 | -

Genes: ODC2, ODC1, PET9, AAC3, AAC1, YHM2, CTP1, LEU5, FLX1, GGC1, MRS3, MRS4, AGC1, ORT1, OAC1, PIC2, MIR1, PET8, SFC1, AQR1, JEN1, MRX21, GNP1, YMC1, MPC1, MPC3, MPC2

Subsystem: Transport [c, m]